One subsystem of Path2Models BMID000000140851, a genome-scale metabolic model of Bacillus amyloliquefaciens (strain FZB42): 1 reaction and 2 genes.
The model assigns no subsystems; reactions are grouped by the KEGG pathway of their KEGG reaction, so a group may be only a fragment of its pathway. Arrows are two-way because the pipeline did not curate directions.

reaction | equation | compartment | EC | gene rule | PMID
R05599 | H2O + (E)-2-benzylidenesuccinyl-CoA(5-) <=> 2-carboxymethyl-3-hydroxyphenylpropionyl-CoA | intracellular | 4.2.1.- | MetaCyc_GCM4_1010_MONOMER or MetaCyc_GCM4_1832_MONOMER | -

Genes: MetaCyc_GCM4_1010_MONOMER, MetaCyc_GCM4_1832_MONOMER

Subsystem: Toluene degradation